One subsystem of iPN730_etac (itsamit/Lachancea-kluyveri), a genome-scale metabolic model of an organism or community that the file does not name: 7 reactions and 4 genes.
The model file names no subsystems; reactions are grouped by the subsystem or pathway that their identifiers have in BiGG, VMH, KEGG or MetaCyc, so a group may be only a fragment of its pathway.

1. thiamine diphosphokinase, EC 2.7.6.2
   ATP + Thiamin => AMP + H plus + TPP  (cytosol)
   Genes: PCCGCIGL_05708

2. thiamine phosphate diphosphorylase, EC 2.5.1.3
   4 Amino 2 methyl 5 diphosphomethylpyrimidine + 4 Methyl 5 2 phosphoethyl thiazole + H plus => PPi + Thiamine_phosphate  (cytosol)
   Genes: PCCGCIGL_00246

3. thiamine diphosphate kinase, EC 2.7.4.15, 2.7.6.2
   ATP + TPP => ADP + Thiamin_triphosphate  (cytosol)
   Genes: PCCGCIGL_05708

4. hydroxyethylthiazole kinase, EC 2.7.1.50
   4 Methyl 5 2 hydroxyethyl thiazole + ATP => 4 Methyl 5 2 phosphoethyl thiazole + ADP + H plus  (cytosol)
   Genes: PCCGCIGL_00246

5. hydroxymethylpyrimidine kinase ATP, EC 2.7.1.49
   Toxopyrimidine + ATP => 4 Amino 5 phosphomethyl 2 methylpyrimidine + ADP + H plus  (cytosol)
   Genes: PCCGCIGL_02086

6. phosphomethylpyrimidine kinase, EC 2.7.4.7
   4 Amino 5 phosphomethyl 2 methylpyrimidine + ATP => 4 Amino 2 methyl 5 diphosphomethylpyrimidine + ADP  (cytosol)
   Genes: PCCGCIGL_02086

7. thiamin phosphatase extracellular, EC 3.1.3.-, 3.1.3.100, 3.1.3.2
   H2O + Thiamine_phosphate => Phosphate + Thiamin  (extra_organism)
   Genes: PCCGCIGL_06529

Subsystem: Thiamine metabolism